filtered-Reactions.tbl (DriesClose/Validation-PaRMMoSaHN): glycogen degradation II
Organism: an organism or community that the file does not name
10 reactions and 4 genes.

reaction | equation | compartment | EC | gene rule | PMID
ATP:beta-D-glucose 6-phosphotransferase | beta-D-Glucose + ATP -> H+ + ADP + beta-D-Glucose 6-phosphate | cytosol | 2.7.1.1, 2.7.1.2 | EABAIN_11245 | -
1,4-alpha-D-Glucan:orthophosphate alpha-D-glucosyltransferase | Phosphate + Starch -> Glucose-1-phosphate + Amylose | cytosol | 2.4.1.1 | EABAIN_03840 | -
glycogen phosphorylase | Phosphate + branching glycogen <-> Glucose-1-phosphate + glycogen(n-1)branch | cytosol | 2.4.1.1 | EABAIN_03840 | -
Amylomaltase (maltotriose) | Maltose + Amylotriose <-> D-Glucose + Maltotetraose | cytosol | 2.4.1.25, 2.4.1.3 | EABAIN_07690 or EABAIN_09055 | -
ATP:D-glucose 6-phosphotransferase | D-Glucose + ATP -> H+ + ADP + D-glucose-6-phosphate | cytosol | 2.7.1.1, 2.7.1.2 | EABAIN_11245 | -
Amylomaltase (maltotetraose) | Maltose + Maltotetraose <-> D-Glucose + Maltopentaose | cytosol | 2.4.1.25, 2.4.1.3 | EABAIN_07690 or EABAIN_09055 | -
Amylomaltase (maltopentaose) | Maltose + Maltopentaose <-> D-Glucose + Maltohexaose | cytosol | 2.4.1.25, 2.4.1.3 | EABAIN_07690 or EABAIN_09055 | -
Amylomaltase (maltohexaose) | Maltose + Maltohexaose <-> D-Glucose + Maltoheptaose | cytosol | 2.4.1.25, 2.4.1.3 | EABAIN_07690 or EABAIN_09055 | -
ATP:alpha-D-glucose 6-phosphotransferase | ATP + ALPHA-D-GLUCOSE -> H+ + ADP + 6-O-phosphonato-alpha-D-glucopyranose | cytosol | 2.7.1.1, 2.7.1.2 | EABAIN_11245 | -
R06185 | Phosphate + Dextrin -> Glucose-1-phosphate + Amylose | cytosol | 2.4.1.1 | EABAIN_03840 | -